AGORA2 Escherichia coli P0299483 3: Pyrimidine catabolism
Organism: Escherichia coli P0299483 3
12 reactions and 7 genes.

- cytosine + H2O + H+ → Ammonium + uracil in the cytosol. Cytosine Deaminase (EC 3.5.4.1), encoded by ECP02994833_RS20370. Rhea 20608; KEGG R00974; MetaNetX MNXR96927.
- phosphate + Uridine ⇌ alpha-D-Ribose 1-phosphate + uracil in the cytosol. Pyrimidine-Nucleoside Phosphorylase (Uracil) (EC 2.4.2.2, 2.4.2.3), encoded by ECP02994833_RS03000. Rhea 24391; KEGG R01876; MetaNetX MNXR103377.
- dUTP + H2O → dUMP + H+ + Diphosphate in the cytosol. DUTP Diphosphatase (EC 3.6.1.-, 3.6.1.23, 3.6.1.9), encoded by ECP02994833_RS03995. Rhea 10251; KEGG R02100; MetaNetX MNXR97822.
- dUMP + H2O → Deoxyuridine + phosphate in the cytosol. 5-Nucleotidase (dUMP) (EC 3.1.3.5, 3.1.3.89), encoded by ECP02994833_RS19675 or ECP02994833_RS08415. Rhea 29358; KEGG R02102; MetaNetX MNXR102028.
- 5-Methylcytosine + H2O + H+ → Ammonium + Thymine in the cytosol. 5-Methylcytosine aminohydrolase (EC 3.5.4.1), encoded by ECP02994833_RS20370. MetaNetX MNXR83288.
- phosphate + Thymidine ⇌ 2-Deoxy-D-ribose 1-phosphate + Thymine in the cytosol. Thymidine Phosphorylase (EC 2.4.2.2, 2.4.2.4), encoded by ECP02994833_RS00125. KEGG R01570; MetaNetX MNXR104887.
- H2O + UMP → phosphate + Uridine in the cytosol. 5-Nucleotidase (UMP) (EC 3.1.3.5), encoded by ECP02994833_RS19675. Rhea 29362; KEGG R00963; MetaNetX MNXR102032.
- dCMP + H2O → Deoxycytidine + phosphate in the cytosol. 5-Nucleotidase (dCMP) (EC 3.1.3.5, 3.1.3.89), encoded by ECP02994833_RS19675. Rhea 29366; KEGG R01664; MetaNetX MNXR102033.
- Deoxycytidine + H2O + H+ → Deoxyuridine + Ammonium in the cytosol. Deoxycytidine Deaminase (EC 3.5.4.5), encoded by ECP02994833_RS11600. Rhea 13436; KEGG R02485; MetaNetX MNXR97207.
- CMP + H2O → Cytidine + phosphate in the cytosol. 5-Nucleotidase (CMP) (EC 3.1.3.5, 3.1.3.91), encoded by ECP02994833_RS19675. Rhea 29370; KEGG R00511; MetaNetX MNXR102034.
- Cytidine + H2O + H+ → Ammonium + Uridine in the cytosol. Cytidine Deaminase (EC 3.5.4.5), encoded by ECP02994833_RS11600. Rhea 16072; KEGG R01878; MetaNetX MNXR97039.
- dTMP + H2O → phosphate + Thymidine in the cytosol. 5-Nucleotidase (dTMP) (EC 3.1.3.35, 3.1.3.5, 3.1.3.89), encoded by ECP02994833_RS19675. Rhea 11083; KEGG R01569; MetaNetX MNXR102035.